One subsystem of Path2Models BMID000000141287, a genome-scale metabolic model of Chlamydophila pneumoniae CWL029: 60 reactions and 39 genes.
The model assigns no subsystems; reactions are grouped by the KEGG pathway of their KEGG reaction, so a group may be only a fragment of its pathway. Arrows are two-way because the pipeline did not curate directions.

1. ATP:UMP phosphotransferase, EC 2.7.4.14, 2.7.4.22, 2.7.4.25, 2.7.4.4
   UDP + ADP <-> ATP + UMP(2-)  (intracellular)
   Genes: CPn0698 or CPn0568 or MetaCyc_GHEY_726_MONOMER or MetaCyc_GHEY_587_MONOMER

2. ATP:uridine 5'-phosphotransferase, EC 2.7.1.48
   H(+) + ADP + UMP(2-) <-> uridine + ATP  (intracellular)
   Genes: CPn0735 or MetaCyc_GHEY_767_MONOMER

3. UTP:uridine 5'-phosphotransferase, EC 2.7.1.48
   2 H(+) + UDP + UMP(2-) <-> UTP (3-) + uridine  (intracellular)
   Genes: CPn0735

4. GTP:uridine 5'-phosphotransferase, EC 2.7.1.48
   H(+) + uridine + GTP <-> H(+) + GDP(2-) + UMP(2-)  (intracellular)
   Genes: CPn0735 or MetaCyc_GHEY_767_MONOMER

5. GTP:cytidine 5'-phosphotransferase, EC 2.7.1.-, 2.7.1.48
   H(+) + cytidine + GTP <-> H(+) + GDP(2-) + CMP  (intracellular)
   Genes: CPn0735

6. ITP:uridine 5'-phosphotransferase, EC 2.7.1.48
   2 H(+) + UMP(2-) + IDP <-> uridine + ITP(3-)  (intracellular)
   Genes: CPn0735

7. ITP:cytidine 5'-phosphotransferase, EC 2.7.1.48
   2 H(+) + CMP + IDP <-> cytidine + ITP(3-)  (intracellular)
   Genes: CPn0735

8. ATP:cytidine 5'-phosphotransferase, EC 2.7.1.-, 2.7.1.48, 2.7.1.76
   H(+) + CMP + ADP <-> ATP + cytidine  (intracellular)
   Genes: CPn0735

9. UTP:cytidine 5'-phosphotransferase, EC 2.7.1.48
   2 H(+) + UDP + CMP <-> UTP (3-) + cytidine  (intracellular)
   Genes: CPn0735

10. dATP:cytidine 5'-phosphotransferase, EC 2.7.1.48
   H(+) + CMP + dADP <-> dATP + cytidine  (intracellular)
   Genes: CPn0735

11. dGTP:cytidine 5'-phosphotransferase, EC 2.7.1.48
   2 H(+) + CMP + dGDP <-> cytidine + dGTP(3-)  (intracellular)
   Genes: CPn0735

12. dTTP:cytidine 5'-phosphotransferase, EC 2.7.1.48
   2 H(+) + dTDP + CMP <-> cytidine + dTTP(3-)  (intracellular)
   Genes: CPn0735

13. dCTP:cytidine 5'-phosphotransferase, EC 2.7.1.48
   2 H(+) + CMP + dCDP <-> cytidine + dCTP(3-)  (intracellular)
   Genes: CPn0735

14. dUTP:cytidine 5'-phosphotransferase, EC 2.7.1.48
   2 H(+) + CMP + dUDP <-> cytidine + dUTP(3-)  (intracellular)
   Genes: CPn0735

15. Cytidine-5'-monophosphate phosphohydrolase, EC 3.1.3.1, 3.1.3.2, 3.1.3.5
   H2O + CMP <-> cytidine + phosphate  (intracellular)
   Genes: CPn0262

16. Cytidine aminohydrolase, EC 3.5.4.5
   H(+) + H2O + cytidine <-> NH4(+) + uridine  (intracellular)

17. CTP aminohydrolase, EC 3.5.4.13
   H(+) + H2O + CTP(3-) <-> UTP (3-) + NH4(+)  (intracellular)
   Genes: CPn0392

18. UTP:ammonia ligase (ADP-forming), EC 6.3.4.2
   2 H(+) + CTP(3-) + ADP + phosphate <-> UTP (3-) + NH4(+) + ATP  (intracellular)
   Genes: CPn0236

19. dCTP aminohydrolase, EC 3.5.4.13, 3.5.4.14
   H(+) + H2O + dCTP(3-) <-> NH4(+) + dUTP(3-)  (intracellular)
   Genes: CPn0392 or MetaCyc_GHEY_407_MONOMER

20. dUTP:uridine 5'-phosphotransferase, EC 2.7.1.48
   2 H(+) + dUDP + UMP(2-) <-> uridine + dUTP(3-)  (intracellular)
   Genes: CPn0735

21. dUTP nucleotidohydrolase, EC 3.6.1.19, 3.6.1.23
   H2O + dUTP(3-) <-> H(+) + diphosphate(3-) + dUMP  (intracellular)
   Genes: CPn0059 or CPn0775 or MetaCyc_GHEY_59_MONOMER

22. ATP:dUMP phosphotransferase, EC 2.7.4.14, 2.7.4.22, 2.7.4.25, 2.7.4.4, 2.7.4.9, 2.7.4.-
   dUDP + ADP <-> dUMP + ATP  (intracellular)
   Genes: CPn0273

23. 5,10-Methylenetetrahydrofolate:dUMP C-methyltransferase, EC 2.1.1.45
   (6R)-5,10-methylenetetrahydrofolate + dUMP <-> dTMP + dihydrofolate(2-)  (intracellular)

24. ATP:dTMP phosphotransferase, EC 2.7.4.12, 2.7.4.9
   dTDP + ADP <-> dTMP + ATP  (intracellular)
   Genes: CPn0273 or MetaCyc_GHEY_287_MONOMER

25. Thymidylate 5'-phosphohydrolase, EC 3.1.3.35, 3.1.3.5
   H2O + dTMP <-> thymidine + phosphate  (intracellular)
   Genes: CPn0262

26. ATP:thymidine 5'-phosphotransferase, EC 2.7.1.21
   H(+) + dTMP + ADP <-> ATP + thymidine  (intracellular)

27. thymidine:phosphate deoxy-alpha-D-ribosyltransferase, EC 2.4.2.2, 2.4.2.4
   thymidine + phosphate <-> thymine + 2-deoxy-alpha-D-ribose 1-phosphate(2-)  (intracellular)

28. Orotidine-5'-phosphate:diphosphate phospho-alpha-D-ribosyl-transferase, EC 2.4.2.10
   orotate + 5-phosphoribosyl diphosphate <-> diphosphate(3-) + orotidine 5'-phosphate(3-)  (intracellular)
   Genes: CPn0608 or MetaCyc_GHEY_632_MONOMER

29. orotidine-5'-phosphate carboxy-lyase (UMP-forming), EC 4.1.1.23
   H(+) + orotidine 5'-phosphate(3-) <-> CO(2) + UMP(2-)  (intracellular)

30. dATP:uridine 5'-phosphotransferase, EC 2.7.1.48
   H(+) + dADP + UMP(2-) <-> dATP + uridine  (intracellular)
   Genes: CPn0735

31. dGTP:uridine 5'-phosphotransferase, EC 2.7.1.48
   2 H(+) + dGDP + UMP(2-) <-> uridine + dGTP(3-)  (intracellular)
   Genes: CPn0735

32. dTTP:uridine 5'-phosphotransferase, EC 2.7.1.48
   2 H(+) + dTDP + UMP(2-) <-> uridine + dTTP(3-)  (intracellular)
   Genes: CPn0735

33. deoxythymidine triphosphate:DNA deoxynucleotidyltransferase (DNA-directed), EC 2.7.7.7
   diphosphate(3-) + DNA <-> dTTP(3-) + DNA  (intracellular)
   Genes: CPn0040 or CPn0272 or CPn0338 or CPn0383 or CPn0410 or CPn0612 or CPn0655 or CPn0666

34. Deoxycytidine triphosphate:DNA deoxynucleotidyltransferase (DNA-directed), EC 2.7.7.7
   diphosphate(3-) + DNA <-> dCTP(3-) + DNA  (intracellular)
   Genes: CPn0040 or CPn0272 or CPn0338 or CPn0383 or CPn0410 or CPn0612 or CPn0655 or CPn0666

35. dCTP:uridine 5'-phosphotransferase, EC 2.7.1.48
   2 H(+) + dCDP + UMP(2-) <-> uridine + dCTP(3-)  (intracellular)
   Genes: CPn0735

36. ATP:dCDP phosphotransferase, EC 2.7.4.6
   H(+) + ATP + dCDP <-> dCTP(3-) + ADP  (intracellular)
   Genes: CPn0619 or MetaCyc_GHEY_644_MONOMER

37. Uridine 5'-monophosphate phosphohydrolase, EC 3.1.3.1, 3.1.3.2, 3.1.3.25, 3.1.3.31, 3.1.3.5, 3.1.4.16
   H2O + UMP(2-) <-> uridine + phosphate  (intracellular)
   Genes: CPn0262

38. Uridine:phosphate alpha-D-ribosyltransferase, EC 2.4.2.2, 2.4.2.3
   uridine + phosphate <-> uracil + alpha-D-ribose 1-phosphate(2-)  (intracellular)

39. Cytosine aminohydrolase, EC 3.5.4.1
   H(+) + H2O + cytosine <-> NH4(+) + uracil  (intracellular)
   Genes: MetaCyc_GHEY_1045_MONOMER

40. UMP:diphosphate phospho-alpha-D-ribosyltransferase, EC 2.4.2.9
   uracil + 5-phosphoribosyl diphosphate <-> diphosphate(3-) + UMP(2-)  (intracellular)

41. UTP:RNA uridylyltransferase, EC 2.7.7.48, 2.7.7.52, 2.7.7.6
   diphosphate(3-) + A 3'-phosphopolynucleotide <-> UTP (3-) + A 3'-phosphopolynucleotide  (intracellular)
   Genes: CPn0081 or CPn0082 or CPn0626

42. polyribonucleotide:phosphate uridylyltransferase, EC 2.7.7.8
   UDP + A 3'-phosphopolynucleotide <-> A 3'-phosphopolynucleotide + phosphate  (intracellular)
   Genes: CPn0999

43. CTP:RNA cytidylyltransferase (DNA-directed), EC 2.7.7.48, 2.7.7.6
   A 3'-phosphopolynucleotide + CTP(3-) <-> diphosphate(3-) + A 3'-phosphopolynucleotide  (intracellular)
   Genes: CPn0081 or CPn0082 or CPn0626

44. polyribonucleotide:phosphate cytidylyltransferase, EC 2.7.7.8
   CDP + A 3'-phosphopolynucleotide <-> A 3'-phosphopolynucleotide + phosphate  (intracellular)
   Genes: CPn0999

45. Uridine triphosphate pyrophosphohydrolase, EC 3.1.3.31, 3.1.4.1, 3.6.1.19, 3.6.1.23, 3.6.1.8, 3.6.1.9
   H(+) + diphosphate(3-) + UMP(2-) <-> UTP (3-) + H2O  (intracellular)
   Genes: CPn0775

46. ATP:UDP phosphotransferase, EC 2.7.4.6
   H(+) + UDP + ATP <-> UTP (3-) + ADP  (intracellular)
   Genes: CPn0619

47. UTP:L-glutamine amido-ligase (ADP-forming), EC 6.3.4.2
   2 H(+) + CTP(3-) + ADP + L-glutamate + phosphate <-> UTP (3-) + H2O + ATP + L-glutamine zwitterion  (intracellular)
   Genes: CPn0236 or MetaCyc_GHEY_246_MONOMER

48. hydrogen-carbonate:L-glutamine amido-ligase (ADP-forming, carbamate-phosphorylating), EC 6.3.5.5
   H2O + 2 ATP + L-glutamine zwitterion + bicarbonate <-> 2 H(+) + carbamoyl phosphate(2-) + 2 ADP + L-glutamate + phosphate  (intracellular)

49. carbamoyl-phosphate:L-aspartate carbamoyltransferase, EC 2.1.3.2
   H(+) + N-carbamoyl-L-aspartate(2-) + phosphate <-> carbamoyl phosphate(2-) + L-aspartate(1-)  (intracellular)

50. ATP:dTDP phosphotransferase, EC 2.7.4.6
   H(+) + dTDP + ATP <-> dTTP(3-) + ADP  (intracellular)
   Genes: CPn0619 or MetaCyc_GHEY_644_MONOMER

51. ATP:dUDP phosphotransferase, EC 2.7.4.6
   H(+) + ATP + dUDP <-> dUTP(3-) + ADP  (intracellular)
   Genes: CPn0619 or MetaCyc_GHEY_644_MONOMER

52. ATP:CDP phosphotransferase, EC 2.7.4.3, 2.7.4.6
   H(+) + CDP + ATP <-> CTP(3-) + ADP  (intracellular)
   Genes: CPn0619 or MetaCyc_GHEY_644_MONOMER

53. ATP:CMP phosphotransferase, EC 2.7.4.14, 2.7.4.25, 2.7.4.3
   CDP + ADP <-> ATP + CMP  (intracellular)
   Genes: CPn0568 or MetaCyc_GHEY_587_MONOMER

54. (S)-dihydroorotate amidohydrolase, EC 3.5.2.3
   H2O + (S)-dihydroorotate <-> H(+) + N-carbamoyl-L-aspartate(2-)  (intracellular)

55. 2'-Deoxyuridine 5'-diphosphate:oxidized-thioredoxin 2'-oxidoreductase, EC 1.17.4.1
   thioredoxin + UDP <-> thioredoxin disulfide + H2O + dUDP  (intracellular)
   Genes: CPn0984 or CPn0985 or MetaCyc_GHEY_1026_MONOMER or MetaCyc_GHEY_1027_MONOMER

56. NADPH:oxidized-thioredoxin oxidoreductase, EC 1.6.4.5, 1.8.1.9
   H(+) + thioredoxin disulfide + NADPH <-> thioredoxin + NADP(+)  (intracellular)
   Genes: CPn0314 or MetaCyc_GHEY_328_MONOMER

57. 2'-Deoxycytidine diphosphate:oxidized-thioredoxin 2'-oxidoreductase, EC 1.17.4.1
   thioredoxin + CDP <-> thioredoxin disulfide + H2O + dCDP  (intracellular)
   Genes: CPn0984 or CPn0985

58. ATP:dCMP phosphotransferase, EC 2.7.4.14, 2.7.4.25, 2.7.4.-
   dCDP + ADP <-> dCMP(2-) + ATP  (intracellular)
   Genes: CPn0568 or MetaCyc_GHEY_587_MONOMER

59. 2'-Deoxycytidine 5'-monophosphate phosphohydrolase, EC 3.1.3.-, 3.1.3.5
   H2O + dCMP(2-) <-> 2'-deoxycytidine + phosphate  (intracellular)
   Genes: CPn0262

60. dCDP nucleotidohydrolase, EC 3.6.1.12, 3.6.1.15, 3.6.1.19, 3.6.1.6, 3.6.1.9
   H2O + dCDP <-> H(+) + dCMP(2-) + phosphate  (intracellular)
   Genes: CPn0568

Subsystem: Pyrimidine metabolism